A KEGG organism pathway
Organism: Pseudoalteromonas sp. APM04 (Prokaryotes > Bacteria > other Gammaproteobacteria > Pseudoalteromonas)
Genes are placed on KEGG's reference pathway by orthology. The organism may not use every step.
Only part of this genome's gene assignments is listed here.

Reactions
  Itaconate <=> Itaconyl-CoA. ATP + Itaconate + CoA <=> ADP + Orthophosphate + Itaconyl-CoA (R02404, EC 6.2.1.5). Catalysed by succinyl-CoA synthetase alpha subunit: sucD (MTP24_08610); succinyl-CoA synthetase beta subunit: sucC (MTP24_08615).

This pathway is C5-Branched dibasic acid metabolism - Pseudoalteromonas sp. APM04.
KEGG pathway psad00660
Class: Metabolism > Carbohydrate metabolism
